Pathway: Biosynthesis of secondary metabolites - Baekduia alba (part 1 of 3)
KEGG pathway bala01110
Organism: Baekduia alba (Prokaryotes > Bacteria > Actinomycetota > Baekduia)
Projected from a reference pathway through KEGG orthologs, so not all of it need apply to this organism.
Class: Pathway map

## Valine/isoleucine biosynthesis, pyruvate => valine / 2-oxobutanoate => isoleucine (module M00019, complete in this genome)
1) Pyruvate <=> (S)-2-Acetolactate. (S)-2-Acetolactate + CO2 <=> 2 Pyruvate (R00226, EC 2.2.1.6). Catalysed by acetolactate synthase I/II/III large subunit: ilvB1 (DSM104299_00596), ilvB_1 (DSM104299_02259), ilvB_2 (DSM104299_02585), alsS (DSM104299_05696); acetolactate synthase I/III small subunit: ilvH (DSM104299_02586).
2) (S)-2-Acetolactate <=> 3-Hydroxy-3-methyl-2-oxobutanoic acid (R05071, EC 1.1.1.86). Catalysed by ketol-acid reductoisomerase: ilvC (DSM104299_02599).
3) 3-Hydroxy-3-methyl-2-oxobutanoic acid <=> (R)-2,3-Dihydroxy-3-methylbutanoate. (R)-2,3-Dihydroxy-3-methylbutanoate + NADP+ <=> 3-Hydroxy-3-methyl-2-oxobutanoic acid + NADPH + H+ (R04440, EC 1.1.1.86). Catalysed by ketol-acid reductoisomerase: ilvC.
  Alternative to steps 2-3: (S)-2-Acetolactate => (R)-2,3-Dihydroxy-3-methylbutanoate. (R)-2,3-Dihydroxy-3-methylbutanoate + NADP+ <=> (S)-2-Acetolactate + NADPH + H+ (R04439, EC 1.1.1.86). Catalysed by ketol-acid reductoisomerase: ilvC.
4) (R)-2,3-Dihydroxy-3-methylbutanoate <=> 3-Methyl-2-oxobutanoic acid. (R)-2,3-Dihydroxy-3-methylbutanoate <=> 3-Methyl-2-oxobutanoic acid + H2O (R04441, EC 4.2.1.9). Catalysed by dihydroxy-acid dehydratase: ilvD_1 (DSM104299_00676), ilvD_2 (DSM104299_02484).
5) 3-Methyl-2-oxobutanoic acid <=> L-Valine. L-Valine + 2-Oxoglutarate <=> 3-Methyl-2-oxobutanoic acid + L-Glutamate (R01214, EC 2.6.1.42). Catalysed by branched-chain amino acid aminotransferase: ilvE (DSM104299_02626), dat (DSM104299_05814).
6) New starting compound: 2-Oxobutanoate <=> (S)-2-Aceto-2-hydroxybutanoate. Pyruvate + 2-Oxobutanoate <=> (S)-2-Aceto-2-hydroxybutanoate + CO2 (R08648, EC 2.2.1.6). Catalysed by acetolactate synthase I/II/III large subunit: ilvB1, ilvB_1, ilvB_2, alsS; acetolactate synthase I/III small subunit: ilvH.
7) (S)-2-Aceto-2-hydroxybutanoate <=> (R)-3-Hydroxy-3-methyl-2-oxopentanoate (R05069, EC 1.1.1.86). Catalysed by ketol-acid reductoisomerase: ilvC.
8) (R)-3-Hydroxy-3-methyl-2-oxopentanoate <=> (R)-2,3-Dihydroxy-3-methylpentanoate. (R)-2,3-Dihydroxy-3-methylpentanoate + NADP+ <=> (R)-3-Hydroxy-3-methyl-2-oxopentanoate + NADPH + H+ (R05068, EC 1.1.1.86). Catalysed by ketol-acid reductoisomerase: ilvC.
9) (R)-2,3-Dihydroxy-3-methylpentanoate <=> (S)-3-Methyl-2-oxopentanoic acid. (R)-2,3-Dihydroxy-3-methylpentanoate <=> (S)-3-Methyl-2-oxopentanoic acid + H2O (R05070, EC 4.2.1.9). Catalysed by dihydroxy-acid dehydratase: ilvD_1, ilvD_2.
10) (S)-3-Methyl-2-oxopentanoic acid <=> L-Isoleucine. L-Isoleucine + 2-Oxoglutarate <=> (S)-3-Methyl-2-oxopentanoic acid + L-Glutamate (R02199, EC 2.6.1.42). Catalysed by branched-chain amino acid aminotransferase: ilvE, dat.

## Histidine biosynthesis, PRPP => histidine (module M00026, complete in this genome)
1) 5-Phospho-alpha-D-ribose 1-diphosphate <=> 1-(5-Phospho-D-ribosyl)-ATP. 1-(5-Phospho-D-ribosyl)-ATP + Diphosphate <=> ATP + 5-Phospho-alpha-D-ribose 1-diphosphate (R01071, EC 2.4.2.17). Catalysed by ATP phosphoribosyltransferase: hisG (DSM104299_02647); ATP phosphoribosyltransferase regulatory subunit: hisZ (DSM104299_02646).
2) 1-(5-Phospho-D-ribosyl)-ATP <=> Phosphoribosyl-AMP. 1-(5-Phospho-D-ribosyl)-ATP + H2O <=> Phosphoribosyl-AMP + Diphosphate (R04035, EC 3.6.1.31). Catalysed by phosphoribosyl-AMP cyclohydrolase / phosphoribosyl-ATP pyrophosphohydrolase: hisI (DSM104299_03541).
3) Phosphoribosyl-AMP <=> 5-(5-Phospho-D-ribosylaminoformimino)-1-(5-phosphoribosyl)-imidazole-4-carboxamide. Phosphoribosyl-AMP + H2O <=> 5-(5-Phospho-D-ribosylaminoformimino)-1-(5-phosphoribosyl)-imidazole-4-carboxamide (R04037, EC 3.5.4.19). Catalysed by phosphoribosyl-AMP cyclohydrolase / phosphoribosyl-ATP pyrophosphohydrolase: hisI.
4) 5-(5-Phospho-D-ribosylaminoformimino)-1-(5-phosphoribosyl)-imidazole-4-carboxamide <=> N-(5'-Phospho-D-1'-ribulosylformimino)-5-amino-1-(5''-phospho-D-ribosyl)-4-imidazolecarboxamide (R04640, EC 5.3.1.16). Catalysed by phosphoribosylformimino-5-aminoimidazole carboxamide ribotide isomerase: hisA (DSM104299_02651).
5) N-(5'-Phospho-D-1'-ribulosylformimino)-5-amino-1-(5''-phospho-D-ribosyl)-4-imidazolecarboxamide <=> D-erythro-1-(Imidazol-4-yl)glycerol 3-phosphate. N-(5'-Phospho-D-1'-ribulosylformimino)-5-amino-1-(5''-phospho-D-ribosyl)-4-imidazolecarboxamide + L-Glutamine <=> D-erythro-1-(Imidazol-4-yl)glycerol 3-phosphate + 1-(5'-Phosphoribosyl)-5-amino-4-imidazolecarboxamide + L-Glutamate (R04558, EC 4.3.2.10). Catalysed by imidazole glycerol-phosphate synthase subunit HisF: hisF (DSM104299_02653); imidazole glycerol-phosphate synthase subunit HisH: hisH (DSM104299_02650).
6) D-erythro-1-(Imidazol-4-yl)glycerol 3-phosphate <=> 3-(Imidazol-4-yl)-2-oxopropyl phosphate. D-erythro-1-(Imidazol-4-yl)glycerol 3-phosphate <=> 3-(Imidazol-4-yl)-2-oxopropyl phosphate + H2O (R03457, EC 4.2.1.19). Catalysed by imidazoleglycerol-phosphate dehydratase: hisB (DSM104299_02649).
7) 3-(Imidazol-4-yl)-2-oxopropyl phosphate <=> L-Histidinol phosphate. L-Histidinol phosphate + 2-Oxoglutarate <=> 3-(Imidazol-4-yl)-2-oxopropyl phosphate + L-Glutamate (R03243, EC 2.6.1.9). Catalysed by histidinol-phosphate aminotransferase: DSM104299_01731, pat (DSM104299_02389), DSM104299_04830.
8) L-Histidinol phosphate <=> L-Histidinol. L-Histidinol phosphate + H2O <=> L-Histidinol + Orthophosphate (R03013, EC 3.1.3.15). Catalysed by histidinol-phosphatase (PHP family): DSM104299_04590.
9) L-Histidinol <=> L-Histidinal. L-Histidinol + NAD+ <=> L-Histidinal + NADH + H+ (R03012, EC 1.1.1.23). Catalysed by histidinol dehydrogenase: hisD (DSM104299_02648).
10) L-Histidinal <=> L-Histidine. L-Histidinal + H2O + NAD+ <=> L-Histidine + NADH + H+ (R01163, EC 1.1.1.23). Catalysed by histidinol dehydrogenase: hisD.

## C5 isoprenoid biosynthesis, non-mevalonate pathway (module M00096, complete in this genome)
1) D-Glyceraldehyde 3-phosphate + Pyruvate <=> 1-Deoxy-D-xylulose 5-phosphate. Pyruvate + D-Glyceraldehyde 3-phosphate <=> 1-Deoxy-D-xylulose 5-phosphate + CO2 (R05636, EC 2.2.1.7). Catalysed by 1-deoxy-D-xylulose-5-phosphate synthase: dxs_2 (DSM104299_03106).
2) 1-Deoxy-D-xylulose 5-phosphate <=> 2-C-Methyl-D-erythritol 4-phosphate. 2-C-Methyl-D-erythritol 4-phosphate + NADP+ <=> 1-Deoxy-D-xylulose 5-phosphate + NADPH + H+ (R05688, EC 1.1.1.267). Catalysed by 1-deoxy-D-xylulose-5-phosphate reductoisomerase: dxr (DSM104299_02676).
3) 2-C-Methyl-D-erythritol 4-phosphate <=> 4-(Cytidine 5'-diphospho)-2-C-methyl-D-erythritol. 2-C-Methyl-D-erythritol 4-phosphate + CTP <=> 4-(Cytidine 5'-diphospho)-2-C-methyl-D-erythritol + Diphosphate (R05633, EC 2.7.7.60). Catalysed by 2-C-methyl-D-erythritol 4-phosphate cytidylyltransferase: ispD (DSM104299_04591).
4) 4-(Cytidine 5'-diphospho)-2-C-methyl-D-erythritol <=> 2-Phospho-4-(cytidine 5'-diphospho)-2-C-methyl-D-erythritol. 4-(Cytidine 5'-diphospho)-2-C-methyl-D-erythritol + ATP <=> 2-Phospho-4-(cytidine 5'-diphospho)-2-C-methyl-D-erythritol + ADP (R05634, EC 2.7.1.148). Catalysed by 4-diphosphocytidyl-2-C-methyl-D-erythritol kinase: ispE (DSM104299_01076).
5) 2-Phospho-4-(cytidine 5'-diphospho)-2-C-methyl-D-erythritol <=> 2-C-Methyl-D-erythritol 2,4-cyclodiphosphate. 2-Phospho-4-(cytidine 5'-diphospho)-2-C-methyl-D-erythritol <=> 2-C-Methyl-D-erythritol 2,4-cyclodiphosphate + CMP (R05637, EC 4.6.1.12). Catalysed by 2-C-methyl-D-erythritol 2,4-cyclodiphosphate synthase: ispF (DSM104299_04589).
6) 2-C-Methyl-D-erythritol 2,4-cyclodiphosphate <=> 1-Hydroxy-2-methyl-2-butenyl 4-diphosphate. 2-C-Methyl-D-erythritol 2,4-cyclodiphosphate + 2 Reduced ferredoxin <=> 1-Hydroxy-2-methyl-2-butenyl 4-diphosphate + H2O + 2 Oxidized ferredoxin (R08689, EC 1.17.7.1). Catalysed by (E)-4-hydroxy-3-methylbut-2-enyl-diphosphate synthase: ispG (DSM104299_02684). Alternatively: 1-Hydroxy-2-methyl-2-butenyl 4-diphosphate + H2O + Oxidized flavodoxin <=> 2-C-Methyl-D-erythritol 2,4-cyclodiphosphate + Reduced flavodoxin (R10859, EC 1.17.7.3). Catalysed by (E)-4-hydroxy-3-methylbut-2-enyl-diphosphate synthase: ispG.
7) 1-Hydroxy-2-methyl-2-butenyl 4-diphosphate <=> Isopentenyl diphosphate. 1-Hydroxy-2-methyl-2-butenyl 4-diphosphate + 2 Reduced ferredoxin + 2 H+ <=> Isopentenyl diphosphate + 2 Oxidized ferredoxin + H2O (R05884, EC 1.17.7.4). Catalysed by 4-hydroxy-3-methylbut-2-en-1-yl diphosphate reductase: ispH2 (DSM104299_04386).
8) Isopentenyl diphosphate <=> Dimethylallyl diphosphate (R01123, EC 5.3.3.2). Catalysed by isopentenyl-diphosphate Delta-isomerase: fni_1 (DSM104299_02053).

## Threonine biosynthesis, aspartate => homoserine => threonine (module M00018, complete in this genome)
1) L-Aspartate <=> 4-Phospho-L-aspartate. ATP + L-Aspartate <=> ADP + 4-Phospho-L-aspartate (R00480, EC 2.7.2.4). Catalysed by aspartate kinase: ask (DSM104299_01024).
2) 4-Phospho-L-aspartate <=> L-Aspartate 4-semialdehyde. L-Aspartate 4-semialdehyde + Orthophosphate + NADP+ <=> 4-Phospho-L-aspartate + NADPH + H+ (R02291, EC 1.2.1.11). Catalysed by aspartate-semialdehyde dehydrogenase: asd (DSM104299_01025).
3) L-Aspartate 4-semialdehyde <=> L-Homoserine. L-Homoserine + NAD+ <=> L-Aspartate 4-semialdehyde + NADH + H+ (R01773, EC 1.1.1.3). Catalysed by homoserine dehydrogenase: hom (DSM104299_04490). Alternatively: L-Homoserine + NADP+ <=> L-Aspartate 4-semialdehyde + NADPH + H+ (R01775, EC 1.1.1.3). Catalysed by homoserine dehydrogenase: hom.
4) L-Homoserine <=> O-Phospho-L-homoserine. ATP + L-Homoserine <=> ADP + O-Phospho-L-homoserine (R01771, EC 2.7.1.39). Catalysed by homoserine kinase: thrB (DSM104299_04485).
5) O-Phospho-L-homoserine <=> L-Threonine. O-Phospho-L-homoserine + H2O <=> L-Threonine + Orthophosphate (R01466, EC 4.2.3.1). Catalysed by threonine synthase: thrC_1 (DSM104299_02999), thrC_2 (DSM104299_04489).

## Pantothenate biosynthesis, valine/L-aspartate => pantothenate (module M00119, complete in this genome)
1) L-Valine <=> 3-Methyl-2-oxobutanoic acid. Reaction R01214 (ilvE, dat), as in step 5 of module M00019.
2) 3-Methyl-2-oxobutanoic acid <=> 2-Dehydropantoate. 5,10-Methylenetetrahydrofolate + 3-Methyl-2-oxobutanoic acid + H2O <=> Tetrahydrofolate + 2-Dehydropantoate (R01226, EC 2.1.2.11). Catalysed by 3-methyl-2-oxobutanoate hydroxymethyltransferase: panB (DSM104299_03467).
3) 2-Dehydropantoate <=> (R)-Pantoate. (R)-Pantoate + NADP+ <=> 2-Dehydropantoate + NADPH + H+ (R02472, EC 1.1.1.169). Catalysed by 2-dehydropantoate 2-reductase: DSM104299_00633.
4) New starting compound: L-Aspartate <=> beta-Alanine. L-Aspartate <=> beta-Alanine + CO2 (R00489, EC 4.1.1.11, 4.1.1.15). Catalysed by aspartate 1-decarboxylase: panD (DSM104299_03466); glutamate decarboxylase: gadA (DSM104299_03936).
5) (R)-Pantoate + beta-Alanine <=> Pantothenate. ATP + (R)-Pantoate + beta-Alanine <=> AMP + Diphosphate + Pantothenate (R02473, EC 6.3.2.1). Catalysed by pantoate--beta-alanine ligase: panC (DSM104299_03465).

## Leucine biosynthesis, 2-oxoisovalerate => 2-oxoisocaproate (module M00432, complete in this genome)
1) 3-Methyl-2-oxobutanoic acid + Acetyl-CoA <=> alpha-Isopropylmalate. alpha-Isopropylmalate + CoA <=> Acetyl-CoA + 3-Methyl-2-oxobutanoic acid + H2O (R01213, EC 2.3.3.13). Catalysed by 2-isopropylmalate synthase: leuA (DSM104299_02617), cimA (DSM104299_02627).
2) alpha-Isopropylmalate <=> (2R,3S)-3-Isopropylmalate. alpha-Isopropylmalate <=> 2-Isopropylmaleate + H2O (R03968, EC 4.2.1.33). Catalysed by 3-isopropylmalate/(R)-2-methylmalate dehydratase large subunit: leuC (DSM104299_02622); 3-isopropylmalate/(R)-2-methylmalate dehydratase small subunit: leuD (DSM104299_02623). Then: (2R,3S)-3-Isopropylmalate <=> 2-Isopropylmaleate + H2O (R04001, EC 4.2.1.33). Catalysed by 3-isopropylmalate/(R)-2-methylmalate dehydratase large subunit: leuC; 3-isopropylmalate/(R)-2-methylmalate dehydratase small subunit: leuD.
3) (2R,3S)-3-Isopropylmalate => 4-Methyl-2-oxopentanoate. (2R,3S)-3-Isopropylmalate + NAD+ <=> (2S)-2-Isopropyl-3-oxosuccinate + NADH + H+ (R04426, EC 1.1.1.85). Catalysed by 3-isopropylmalate dehydrogenase: leuB (DSM104299_02625), hicd (DSM104299_02641). Then: 4-Methyl-2-oxopentanoate + CO2 <=> (2S)-2-Isopropyl-3-oxosuccinate (R01652). Non-enzymatic.

## dTDP-L-Rha biosynthesis, Glc-1P => dTDP-L-Rha (module M00793, complete in this genome)
1) D-Glucose 1-phosphate <=> dTDP-glucose. dTTP + D-Glucose 1-phosphate <=> Diphosphate + dTDP-glucose (R02328, EC 2.7.7.24). Catalysed by glucose-1-phosphate thymidylyltransferase: DSM104299_05571.
2) dTDP-glucose <=> dTDP-4-oxo-6-deoxy-D-glucose. dTDP-glucose <=> dTDP-4-oxo-6-deoxy-D-glucose + H2O (R06513, EC 4.2.1.46). Catalysed by dTDP-glucose 4,6-dehydratase: arnA (DSM104299_05379), rfbB (DSM104299_05573).
3) dTDP-4-oxo-6-deoxy-D-glucose <=> dTDP-4-dehydro-beta-L-rhamnose (R06514, EC 5.1.3.13). Catalysed by dTDP-4-dehydrorhamnose 3,5-epimerase: rfbC (DSM104299_05324).
4) dTDP-4-dehydro-beta-L-rhamnose <=> dTDP-L-rhamnose. dTDP-L-rhamnose + NADP+ <=> dTDP-4-dehydro-beta-L-rhamnose + NADPH + H+ (R02777, EC 1.1.1.133). Catalysed by dTDP-4-dehydrorhamnose reductase: DSM104299_03371, rmlD_1 (DSM104299_05572), rmlD_2 (DSM104299_05597).

## C10-C20 isoprenoid biosynthesis, bacteria (module M00364, complete in this genome)
1) Dimethylallyl diphosphate + Isopentenyl diphosphate <=> Geranyl diphosphate. Dimethylallyl diphosphate + Isopentenyl diphosphate <=> Diphosphate + Geranyl diphosphate (R01658, EC 2.5.1.1). Catalysed by geranylgeranyl diphosphate synthase, type II: DSM104299_03107.
2) Geranyl diphosphate + Isopentenyl diphosphate <=> trans,trans-Farnesyl diphosphate. Geranyl diphosphate + Isopentenyl diphosphate <=> Diphosphate + trans,trans-Farnesyl diphosphate (R02003, EC 2.5.1.10). Catalysed by geranylgeranyl diphosphate synthase, type II: DSM104299_03107.
3) trans,trans-Farnesyl diphosphate + Isopentenyl diphosphate <=> Geranylgeranyl diphosphate. trans,trans-Farnesyl diphosphate + Isopentenyl diphosphate <=> Diphosphate + Geranylgeranyl diphosphate (R02061, EC 2.5.1.29). Catalysed by geranylgeranyl diphosphate synthase, type II: DSM104299_03107.

## Cysteine biosynthesis, serine => cysteine (module M00021, complete in this genome)
1) L-Serine <=> O-Acetyl-L-serine. L-Serine + Acetyl-CoA <=> O-Acetyl-L-serine + CoA (R00586, EC 2.3.1.30). Catalysed by serine O-acetyltransferase: cysE (DSM104299_02570).
2) O-Acetyl-L-serine + Hydrogen sulfide <=> L-Cysteine. O-Acetyl-L-serine + Hydrogen sulfide <=> L-Cysteine + Acetate (R00897, EC 2.5.1.47). Catalysed by cysteine synthase: cysK (DSM104299_02568).

## Menaquinone biosynthesis, chorismate (+ polyprenyl-PP) => menaquinol (module M00116, partly present)
1) Chorismate <=> Isochorismate (R01717, EC 5.4.4.2). Catalysed by salicylate biosynthesis isochorismate synthase: DSM104299_02587; isochorismate synthase: dhbC (DSM104299_03974).
2) Isochorismate <=> 2-Succinyl-5-enolpyruvyl-6-hydroxy-3-cyclohexene-1-carboxylate. Isochorismate + 2-Oxoglutarate <=> 2-Succinyl-5-enolpyruvyl-6-hydroxy-3-cyclohexene-1-carboxylate + CO2 (R08165, EC 2.2.1.9). Catalysed by 2-succinyl-5-enolpyruvyl-6-hydroxy-3-cyclohexene-1-carboxylate synthase: menD (DSM104299_02590).
3) 2-Succinyl-5-enolpyruvyl-6-hydroxy-3-cyclohexene-1-carboxylate <=> (1R,6R)-6-Hydroxy-2-succinylcyclohexa-2,4-diene-1-carboxylate. 2-Succinyl-5-enolpyruvyl-6-hydroxy-3-cyclohexene-1-carboxylate <=> (1R,6R)-6-Hydroxy-2-succinylcyclohexa-2,4-diene-1-carboxylate + Pyruvate (R08166, EC 4.2.99.20). Catalysed by 2-succinyl-6-hydroxy-2,4-cyclohexadiene-1-carboxylate synthase: menH_1 (DSM104299_02591).
4) (1R,6R)-6-Hydroxy-2-succinylcyclohexa-2,4-diene-1-carboxylate <=> 2-Succinylbenzoate. 2-Succinylbenzoate + H2O <=> (1R,6R)-6-Hydroxy-2-succinylcyclohexa-2,4-diene-1-carboxylate (R04031, EC 4.2.1.113). Catalysed by o-succinylbenzoate synthase: menC_2 (DSM104299_03887).
5) 2-Succinylbenzoate <=> 2-Succinylbenzoyl-CoA. ATP + 2-Succinylbenzoate + CoA <=> AMP + Diphosphate + 2-Succinylbenzoyl-CoA (R04030, EC 6.2.1.26). Catalysed by o-succinylbenzoate---CoA ligase: menE_2 (DSM104299_02597).
6) 2-Succinylbenzoyl-CoA <=> 1,4-Dihydroxy-2-naphthoyl-CoA. 2-Succinylbenzoyl-CoA <=> 1,4-Dihydroxy-2-naphthoyl-CoA + H2O (R07263, EC 4.1.3.36). Catalysed by naphthoate synthase: menB_2 (DSM104299_02596).
7) 1,4-Dihydroxy-2-naphthoyl-CoA <=> 1,4-Dihydroxy-2-naphthoate. 1,4-Dihydroxy-2-naphthoyl-CoA + H2O <=> 1,4-Dihydroxy-2-naphthoate + CoA (R07262, EC 3.1.2.28). Catalysed by 1,4-dihydroxy-2-naphthoyl-CoA hydrolase: fcbC (DSM104299_02702).
8) 1,4-Dihydroxy-2-naphthoate + all-trans-Polyprenyl diphosphate <=> Demethylmenaquinol. all-trans-Polyprenyl diphosphate + 1,4-Dihydroxy-2-naphthoate <=> Demethylmenaquinol + Diphosphate + CO2 (R10757, EC 2.5.1.74). Catalysed by 1,4-dihydroxy-2-naphthoate polyprenyltransferase: menA (DSM104299_02595).
9) Demethylmenaquinol <=> Menaquinol. Demethylmenaquinol + S-Adenosyl-L-methionine <=> Menaquinol + S-Adenosyl-L-homocysteine (R09736, EC 2.1.1.163). Catalysed by demethylmenaquinone methyltransferase / 2-methoxy-6-polyprenyl-1,4-benzoquinol methylase: menG_1 (DSM104299_01821), menG_2 (DSM104299_05832).

## Riboflavin biosynthesis, plants and bacteria, GTP => riboflavin/FMN/FAD (module M00125, partly present)
1) GTP <=> 2,5-Diamino-6-(5-phospho-D-ribosylamino)pyrimidin-4(3H)-one. GTP + 4 H2O <=> Formate + 2,5-Diamino-6-(5-phospho-D-ribosylamino)pyrimidin-4(3H)-one + 2 Orthophosphate (R00425, EC 3.5.4.25). Catalysed by 3,4-dihydroxy 2-butanone 4-phosphate synthase / GTP cyclohydrolase II: ribBA_1 (DSM104299_02429), ribBA_2 (DSM104299_03997).
2) 2,5-Diamino-6-(5-phospho-D-ribosylamino)pyrimidin-4(3H)-one <=> 5-Amino-6-(5'-phosphoribosylamino)uracil. 2,5-Diamino-6-(5-phospho-D-ribosylamino)pyrimidin-4(3H)-one + H2O <=> 5-Amino-6-(5'-phosphoribosylamino)uracil + Ammonia (R03459, EC 3.5.4.26). Catalysed by diaminohydroxyphosphoribosylaminopyrimidine deaminase / 5-amino-6-(5-phosphoribosylamino)uracil reductase: ribD (DSM104299_02427).
3) 5-Amino-6-(5'-phosphoribosylamino)uracil <=> 5-Amino-6-(5'-phospho-D-ribitylamino)uracil. 5-Amino-6-(5'-phospho-D-ribitylamino)uracil + NADP+ <=> 5-Amino-6-(5'-phosphoribosylamino)uracil + NADPH + H+ (R03458, EC 1.1.1.193). Catalysed by diaminohydroxyphosphoribosylaminopyrimidine deaminase / 5-amino-6-(5-phosphoribosylamino)uracil reductase: ribD.
4) 5-Amino-6-(5'-phospho-D-ribitylamino)uracil <=> 5-Amino-6-(1-D-ribitylamino)uracil. Reaction R07280. No gene is listed for this step.
5) New starting compound: D-Ribulose 5-phosphate <=> L-3,4-Dihydroxybutan-2-one 4-phosphate. D-Ribulose 5-phosphate <=> L-3,4-Dihydroxybutan-2-one 4-phosphate + Formate (R07281, EC 4.1.99.12). Catalysed by 3,4-dihydroxy 2-butanone 4-phosphate synthase / GTP cyclohydrolase II: ribBA_1, ribBA_2.
6) 5-Amino-6-(1-D-ribitylamino)uracil + L-3,4-Dihydroxybutan-2-one 4-phosphate <=> 6,7-Dimethyl-8-(D-ribityl)lumazine. 5-Amino-6-(1-D-ribitylamino)uracil + L-3,4-Dihydroxybutan-2-one 4-phosphate <=> 6,7-Dimethyl-8-(D-ribityl)lumazine + 2 H2O + Orthophosphate (R04457, EC 2.5.1.78). Catalysed by 6,7-dimethyl-8-ribityllumazine synthase: ribH (DSM104299_02430).
7) 6,7-Dimethyl-8-(D-ribityl)lumazine <=> Riboflavin. 2 6,7-Dimethyl-8-(D-ribityl)lumazine <=> Riboflavin + 5-Amino-6-(1-D-ribitylamino)uracil (R00066, EC 2.5.1.9). Catalysed by riboflavin synthase: ribE (DSM104299_02428).
8) Riboflavin <=> FMN. ATP + Riboflavin <=> ADP + FMN (R00549, EC 2.7.1.26). Catalysed by riboflavin kinase / FMN adenylyltransferase: ribF (DSM104299_02959).
9) FMN <=> FAD. ATP + FMN <=> Diphosphate + FAD (R00161, EC 2.7.7.2). Catalysed by riboflavin kinase / FMN adenylyltransferase: ribF.

## Lysine biosynthesis, DAP aminotransferase pathway, aspartate => lysine (module M00527, partly present)
1) L-Aspartate <=> 4-Phospho-L-aspartate. Reaction R00480 (ask), as in step 1 of module M00018.
2) 4-Phospho-L-aspartate <=> L-Aspartate 4-semialdehyde. Reaction R02291 (asd), as in step 2 of module M00018.
3) L-Aspartate 4-semialdehyde <=> (2S,4S)-4-Hydroxy-2,3,4,5-tetrahydrodipicolinate. L-Aspartate 4-semialdehyde + Pyruvate <=> (2S,4S)-4-Hydroxy-2,3,4,5-tetrahydrodipicolinate + H2O (R10147, EC 4.3.3.7). Catalysed by 4-hydroxy-tetrahydrodipicolinate synthase: dapA_2 (DSM104299_02784), dapA_3 (DSM104299_02945), dapA_4 (DSM104299_04059), dapA_5 (DSM104299_05629).
4) (2S,4S)-4-Hydroxy-2,3,4,5-tetrahydrodipicolinate <=> 2,3,4,5-Tetrahydrodipicolinate. 2,3,4,5-Tetrahydrodipicolinate + NAD+ + H2O <=> (2S,4S)-4-Hydroxy-2,3,4,5-tetrahydrodipicolinate + NADH + H+ (R04198, EC 1.17.1.8). Catalysed by 4-hydroxy-tetrahydrodipicolinate reductase: dapB (DSM104299_02952). Alternatively: 2,3,4,5-Tetrahydrodipicolinate + NADP+ + H2O <=> (2S,4S)-4-Hydroxy-2,3,4,5-tetrahydrodipicolinate + NADPH + H+ (R04199, EC 1.17.1.8). Catalysed by 4-hydroxy-tetrahydrodipicolinate reductase: dapB.
5) 2,3,4,5-Tetrahydrodipicolinate <=> LL-2,6-Diaminoheptanedioate. Reaction R07613. No gene is listed for this step.
6) LL-2,6-Diaminoheptanedioate <=> meso-2,6-Diaminoheptanedioate (R02735, EC 5.1.1.7). Catalysed by diaminopimelate epimerase: dapF (DSM104299_02922).
7) meso-2,6-Diaminoheptanedioate <=> L-Lysine. meso-2,6-Diaminoheptanedioate <=> L-Lysine + CO2 (R00451, EC 4.1.1.20). Catalysed by diaminopimelate decarboxylase: lysA (DSM104299_04491).

## Heme biosynthesis, plants and bacteria, glutamate => heme (module M00121, partly present)
1) L-Glutamate <=> L-Glutamyl-tRNA(Glu). tRNA(Glu) + L-Glutamate + ATP <=> L-Glutamyl-tRNA(Glu) + Diphosphate + AMP (R05578, EC 6.1.1.17). Catalysed by glutamyl-tRNA synthetase: gltX (DSM104299_02555), gltX1 (DSM104299_03280).
2) L-Glutamyl-tRNA(Glu) <=> (S)-4-Amino-5-oxopentanoate. L-Glutamyl-tRNA(Glu) + NADPH + H+ <=> (S)-4-Amino-5-oxopentanoate + tRNA(Glu) + NADP+ (R04109, EC 1.2.1.70). Catalysed by glutamyl-tRNA reductase: hemA (DSM104299_05756).
3) (S)-4-Amino-5-oxopentanoate <=> 5-Aminolevulinate. 5-Aminolevulinate <=> (S)-4-Amino-5-oxopentanoate (R02272, EC 5.4.3.8). Catalysed by glutamate-1-semialdehyde 2,1-aminomutase: hemL_1 (DSM104299_00550), hemL2 (DSM104299_01869), hemL_2 (DSM104299_05837).
4) 5-Aminolevulinate <=> Porphobilinogen. 2 5-Aminolevulinate <=> Porphobilinogen + 2 H2O (R00036, EC 4.2.1.24). Catalysed by porphobilinogen synthase: hemB (DSM104299_05839).
5) Porphobilinogen <=> Hydroxymethylbilane. 4 Porphobilinogen + H2O <=> Hydroxymethylbilane + 4 Ammonia (R00084, EC 2.5.1.61). Catalysed by hydroxymethylbilane synthase: hemC (DSM104299_05757).
6) Hydroxymethylbilane <=> Uroporphyrinogen III. Hydroxymethylbilane <=> Uroporphyrinogen III + H2O (R03165, EC 4.2.1.75). Catalysed by uroporphyrinogen III methyltransferase / synthase: cysG_2 (DSM104299_05758).
7) Uroporphyrinogen III <=> Coproporphyrinogen III. Reaction R03197. No gene is listed for this step.
8) Coproporphyrinogen III <=> Protoporphyrinogen IX. Reaction R03220 or R06895. No gene is listed for this step.
9) Protoporphyrinogen IX => Protoporphyrin. Protoporphyrinogen IX + 3 Quinone <=> Protoporphyrin + 3 Hydroquinone (R09489, EC 1.3.5.3). Catalysed by menaquinone-dependent protoporphyrinogen oxidase: hemG (DSM104299_02103). Alternatively: Protoporphyrinogen IX + 3 Acceptor <=> Protoporphyrin + 3 Reduced acceptor (R12605, EC 1.3.99.-). Catalysed by protoporphyrinogen IX oxidase: DSM104299_05383.
10) Protoporphyrin <=> Heme. Reaction R00310. No gene is listed for this step.

## Siroheme biosynthesis, glutamyl-tRNA => siroheme (module M00846, partly present)
1) L-Glutamyl-tRNA(Glu) <=> (S)-4-Amino-5-oxopentanoate. Reaction R04109 (hemA), as in step 2 of module M00121.
2) (S)-4-Amino-5-oxopentanoate <=> 5-Aminolevulinate. Reaction R02272 (hemL_1, hemL2, hemL_2), as in step 3 of module M00121.
3) 5-Aminolevulinate <=> Porphobilinogen. Reaction R00036 (hemB), as in step 4 of module M00121.
4) Porphobilinogen <=> Hydroxymethylbilane. Reaction R00084 (hemC), as in step 5 of module M00121.
5) Hydroxymethylbilane <=> Uroporphyrinogen III. Reaction R03165 (cysG_2), as in step 6 of module M00121.
6) Uroporphyrinogen III <=> Precorrin 2. 2 S-Adenosyl-L-methionine + Uroporphyrinogen III <=> 2 S-Adenosyl-L-homocysteine + Precorrin 2 (R03194, EC 2.1.1.107). Catalysed by uroporphyrin-III C-methyltransferase: nasF (DSM104299_01720); uroporphyrinogen III methyltransferase / synthase: cysG_2.
7) Precorrin 2 <=> Sirohydrochlorin. Precorrin 2 + NAD+ <=> Sirohydrochlorin + NADH + H+ (R03947, EC 1.3.1.76). Catalysed by precorrin-2 dehydrogenase: cysG_1 (DSM104299_05748).
8) Sirohydrochlorin <=> Siroheme. Reaction R02864. No gene is listed for this step.

## Tryptophan biosynthesis, chorismate => tryptophan (module M00023, partly present)
1) Chorismate <=> Anthranilate. Chorismate + Ammonia <=> Anthranilate + Pyruvate + H2O (R00985, EC 4.1.3.27). Catalysed by anthranilate synthase component I: trpE (DSM104299_03540). Alternatively: Chorismate + L-Glutamine <=> Anthranilate + Pyruvate + L-Glutamate (R00986, EC 4.1.3.27). Catalysed by anthranilate synthase component I: trpE.
2) Anthranilate <=> N-(5-Phospho-D-ribosyl)anthranilate. N-(5-Phospho-D-ribosyl)anthranilate + Diphosphate <=> Anthranilate + 5-Phospho-alpha-D-ribose 1-diphosphate (R01073, EC 2.4.2.18). Catalysed by anthranilate phosphoribosyltransferase: trpD_1 (DSM104299_03538).
3) N-(5-Phospho-D-ribosyl)anthranilate <=> 1-(2-Carboxyphenylamino)-1-deoxy-D-ribulose 5-phosphate (R03509, EC 5.3.1.24). Catalysed by phosphoribosylanthranilate isomerase: trpF (DSM104299_03535).
4) 1-(2-Carboxyphenylamino)-1-deoxy-D-ribulose 5-phosphate <=> Indoleglycerol phosphate. 1-(2-Carboxyphenylamino)-1-deoxy-D-ribulose 5-phosphate <=> Indoleglycerol phosphate + CO2 + H2O (R03508, EC 4.1.1.48). Catalysed by indole-3-glycerol phosphate synthase: trpC (DSM104299_03537).
5) Indoleglycerol phosphate <=> L-Tryptophan. L-Serine + Indoleglycerol phosphate <=> L-Tryptophan + D-Glyceraldehyde 3-phosphate + H2O (R02722, EC 4.2.1.20). Catalysed by tryptophan synthase alpha chain: trpA (DSM104299_03532); tryptophan synthase beta chain: trpB (DSM104299_03534).

## Shikimate pathway, phosphoenolpyruvate + erythrose-4P => chorismate (module M00022, partly present)
1) Phosphoenolpyruvate + D-Erythrose 4-phosphate <=> 2-Dehydro-3-deoxy-D-arabino-heptonate 7-phosphate. Phosphoenolpyruvate + D-Erythrose 4-phosphate + H2O <=> 2-Dehydro-3-deoxy-D-arabino-heptonate 7-phosphate + Orthophosphate (R01826, EC 2.5.1.54). Catalysed by 3-deoxy-7-phosphoheptulonate synthase: aroF_1 (DSM104299_01309), aroF_2 (DSM104299_01587), aroF_3 (DSM104299_02390).
2) 2-Dehydro-3-deoxy-D-arabino-heptonate 7-phosphate <=> 3-Dehydroquinate. 2-Dehydro-3-deoxy-D-arabino-heptonate 7-phosphate <=> 3-Dehydroquinate + Orthophosphate (R03083, EC 4.2.3.4). Catalysed by 3-dehydroquinate synthase: aroB (DSM104299_03268).
3) 3-Dehydroquinate <=> 3-Dehydroshikimate. 3-Dehydroquinate <=> 3-Dehydroshikimate + H2O (R03084, EC 4.2.1.10). Catalysed by 3-dehydroquinate dehydratase II: yqhS (DSM104299_03267).
4) 3-Dehydroshikimate <=> Shikimate. Reaction R02413. No gene is listed for this step.
5) Shikimate <=> Shikimate 3-phosphate. Reaction R02412. No gene is listed for this step.
6) Shikimate 3-phosphate <=> 5-O-(1-Carboxyvinyl)-3-phosphoshikimate. Phosphoenolpyruvate + Shikimate 3-phosphate <=> Orthophosphate + 5-O-(1-Carboxyvinyl)-3-phosphoshikimate (R03460, EC 2.5.1.19). Catalysed by 3-phosphoshikimate 1-carboxyvinyltransferase: aroA1 (DSM104299_02392).
7) 5-O-(1-Carboxyvinyl)-3-phosphoshikimate <=> Chorismate. 5-O-(1-Carboxyvinyl)-3-phosphoshikimate <=> Chorismate + Orthophosphate (R01714, EC 4.2.3.5). Catalysed by chorismate synthase: aroC (DSM104299_03269).

## Ornithine-ammonia cycle (module M00978, partly present)
1) Ammonia <=> L-Glutamine. ATP + L-Glutamate + Ammonia <=> ADP + Orthophosphate + L-Glutamine (R00253, EC 6.3.1.2). Catalysed by glutamine synthetase: glnA_1 (DSM104299_01846), ipuC (DSM104299_01866), DSM104299_03643, glnA_2 (DSM104299_04688), glnA_3 (DSM104299_05535).
